Nucleotide salvage pathway in Escherichia coli KTE62
Subsystem of AGORA2 Escherichia coli KTE62, a genome-scale metabolic model of Escherichia coli KTE62, version 2.01. It holds 4 reactions and 6 genes.

1. Adenine Phosphoribosyltransferase, EC 2.4.2.7, 2.4.2.8
   Adenine + 5-Phospho-alpha-D-ribose 1-diphosphate => AMP + Diphosphate  (cytosol)
   Genes: A1SW_RS18755 or WP_000127356.1
   Rhea 16612; KEGG R00190; MetaNetX MNXR95482

2. Guanine Phosphoribosyltransferase, EC 2.4.2.22, 2.4.2.7, 2.4.2.8
   Guanine + 5-Phospho-alpha-D-ribose 1-diphosphate => GMP + Diphosphate  (cytosol)
   Genes: A1SW_RS20405 or A1SW_RS19725
   Rhea 25427; KEGG R01229; MetaNetX MNXR100409

3. Hypoxanthine Phosphoribosyltransferase (Hypoxanthine), EC 2.4.2.8
   Hypoxanthine + 5-Phospho-alpha-D-ribose 1-diphosphate => IMP + Diphosphate  (cytosol)
   Genes: A1SW_RS20405
   Rhea 17976; KEGG R01132; MetaNetX MNXR100752

4. uracil phosphoribosyltransferase, EC 2.4.2.9
   5-Phospho-alpha-D-ribose 1-diphosphate + uracil => Diphosphate + UMP  (cytosol)
   Genes: unknown gene and (A1SW_RS08235 or WP_001295473.1)
   KEGG R00966; MetaNetX MNXR105142